One subsystem of 1261059.4 (emmamglass/bacterialvaginosis_interactions), a genome-scale metabolic model of Gardnerella pickettii JCP7659: 34 reactions and 35 genes.
The model file names no subsystems; reactions are grouped by the subsystem or pathway that their identifiers have in BiGG, VMH, KEGG or MetaCyc, so a group may be only a fragment of its pathway.
The model names genes by KEGG entries, such as bla:BLA_0674. These are probably homologs, not this organism's own genes.

1. OPRT, EC 2.4.2.10
   Orotidylic acid + PPi + H+ <=> Orotate + PRPP  (cytosol)
   Genes: bla:BLA_0674 or gva:HMPREF0424_0921

2. UMP diphosphorylase, EC 2.4.2.9
   Uracil + PRPP => PPi + H+ + UMP  (cytosol)
   Genes: gvg:HMPREF0421_20089

3. Ump Kinase, EC 2.7.4.14, 2.7.4.22, 2.7.4.4
   UMP + ATP + H+ <=> ADP + UDP  (cytosol)
   Genes: gvg:HMPREF0421_20809 or oek:FFI11_013145

4. Rxnqt-4150, EC 3.1.3.5
   H2O + UMP => Phosphate + Uridine  (cytosol)
   Genes: bih:BIP78_1623

5. Uridine:Phosphate Alpha-D-Ribosyltransferase, EC 2.4.2.2, 2.4.2.3
   Uridine + Phosphate <=> Uracil + Ribose 1-phosphate  (cytosol)
   Genes: psyt:DSAG12_03462

6. deoxyuridine:orthophosphate 2-deoxy-D-ribosyltransferase, EC 2.4.2.1, 2.4.2.23, 2.4.2.3
   Deoxyuridine + Phosphate <=> Uracil + deoxyribose-1-phosphate  (cytosol)
   Genes: psyt:DSAG12_03462

7. dTTP:uridine 5'-phosphotransferase, EC 2.7.1.48
   Uridine + TTP <=> H+ + UMP + dTDP  (cytosol)

8. Thymidylate Kinase, EC 2.7.4.12, 2.7.4.13, 2.7.4.9
   ATP + H+ + dTMP <=> dTDP + ADP  (cytosol)
   Genes: gvg:HMPREF0421_20269

9. (S)-Dihydroorotate:Nad+ Oxidoreductase, EC 1.3.1.14, 1.3.3.2
   NAD + S-Dihydroorotate <=> NADH + H+ + Orotate  (cytosol)
   Genes: tsu:Tresu_2513 or gvg:HMPREF0421_20752

10. (S)-dihydroorotate:quinone oxidoreductase, EC 1.3.5.2
   Chinone + S-Dihydroorotate <=> Quinol + Orotate  (cytosol)
   Genes: gvh:HMPREF9231_1161

11. ATP:pseudouridine 5'-phosphotransferase, EC 2.7.1.83
   Pseudouridine + ATP <=> Pseudouridine 5'-phosphate + ADP + H+  (cytosol)
   Genes: gvg:HMPREF0421_21148

12. CARBPSYN-RXN, EC 6.3.5.5
   H2O + 2 ATP + L-Glutamine + H2CO3 => 2 ADP + Phosphate + L-Glutamate + 2 H+ + Carbamoylphosphate  (cytosol)
   Genes: gvg:HMPREF0421_20758 or haxi:HAALTHF_04080n or gvg:HMPREF0421_20757

13. ASPCARBTRANS-RXN, EC 2.1.3.2
   Carbamoylphosphate + L-Aspartate => Phosphate + H+ + N-Carbamoyl-L-aspartate  (cytosol)
   Genes: gvg:HMPREF0421_20748

14. Dihydroorotase, EC 3.5.2.3
   N-Carbamoyl-L-aspartate + H+ <=> S-Dihydroorotate + H2O  (cytosol)
   Genes: gvg:HMPREF0421_20749

15. Cytidine-5'-Monophosphate Phosphoribohydrolase, EC 3.2.2.10
   CMP + H2O <=> Cytosine + alpha-D-Ribose 5-phosphate  (cytosol)
   Genes: prag:EKN56_03970

16. ODCase, EC 4.1.1.23
   H+ + Orotidylic acid => CO2 + UMP  (cytosol)
   Genes: gvh:HMPREF9231_0805 or gvg:HMPREF0421_20750

17. P1,P4-Bis(5'-Uridyl)-Tetraphosphate Uridylohydrolase, EC 3.6.1.17
   UppppU + H2O => UTP + H+ + UMP  (cytosol)
   Genes: pas:Pars_2202

18. CTP synthase, EC 6.3.4.2
   H2O + ATP + L-Glutamine + UTP => ADP + Phosphate + L-Glutamate + CTP + 2 H+  (cytosol)
   Genes: gvg:HMPREF0421_21084

19. CTP aminohydrolase, EC 3.5.4.13
   H2O + CTP + H+ <=> NH3 + UTP  (cytosol)
   Genes: gvh:HMPREF9231_0072

20. Utp:Ammonia Ligase (Adp-Forming), EC 6.3.4.2
   ATP + NH3 + UTP => ADP + Phosphate + CTP + 2 H+  (cytosol)
   Genes: gvg:HMPREF0421_21084

21. 5'-Nucleotidase (Dcmp), EC 3.1.3.-, 3.1.3.5
   dCMP + H2O => Deoxycytidine + Phosphate  (cytosol)
   Genes: bih:BIP78_1623

22. Cytidine-5'-Monophosphate Phosphohydrolase, EC 3.1.3.5, 3.1.3.91
   H2O + CMP => Cytidine + Phosphate  (cytosol)
   Genes: bih:BIP78_1623

23. Cytidylate Kinase, EC 2.7.4.14, 2.7.4.25
   ATP + CMP + H+ <=> ADP + CDP  (cytosol)
   Genes: oek:FFI11_013145

24. 2'-Deoxycytidine diphosphate:oxidized-thioredoxin 2'-oxidoreductase, EC 1.17.4.1
   CDP + trdrd <=> dCDP + H2O + trdox  (cytosol)
   Genes: gva:HMPREF0424_0176 or jpo:G7058_09485 or gvh:HMPREF9231_0189

25. Cytidylate Kinase, EC 2.7.4.14, 2.7.4.25
   ATP + H+ + dCMP <=> ADP + dCDP  (cytosol)
   Genes: oek:FFI11_013145

26. 2'-Deoxyuridine 5'-diphosphate:oxidized-thioredoxin, EC 1.17.4.1
   trdrd + UDP <=> dUDP + trdox + H2O  (cytosol)
   Genes: gva:HMPREF0424_0176 or jpo:G7058_09485 or gvh:HMPREF9231_0189

27. ATP:dUMP phosphotransferase, EC 2.7.4.4, 2.7.4.9
   ATP + H+ + dUMP <=> ADP + dUDP  (cytosol)
   Genes: gvg:HMPREF0421_20269

28. Atp:Dudp Phosphotransferase, EC 2.7.4.6
   ATP + dUDP <=> ADP + dUTP  (cytosol)

29. Dutp Pyrophosphatase, EC 3.6.1.19, 3.6.1.23
   dUTP + H2O => dUMP + PPi + 2 H+  (cytosol)
   Genes: hadh:FRZ61_49710 or gvg:HMPREF0421_20624 or gvh:HMPREF9231_1158 or cst:CLOST_0588

30. 5'-Nucleotidase (Dump), EC 3.1.3.5
   H2O + dUMP => Phosphate + Deoxyuridine  (cytosol)
   Genes: bih:BIP78_1623

31. 5,10-Methylenetetrahydrofolate:dUMP C-methyltransferase, EC 2.1.1.45
   5-10-Methylenetetrahydrofolate + dUMP => dTMP + Dihydrofolate  (cytosol)
   Genes: gvg:HMPREF0421_20547

32. 5'-nucleotidase (dTMP), EC 3.1.3.35, 3.1.3.5
   dTMP + H2O => Thymidine + Phosphate  (cytosol)
   Genes: bih:BIP78_1623

33. Dctp Deaminase, EC 3.5.4.13
   dCTP + H2O + H+ <=> NH3 + dUTP  (cytosol)
   Genes: gvh:HMPREF9231_0072

34. Thioredoxin Reductase (Nadph), EC 1.6.4.5, 1.8.1.9
   NADPH + H+ + trdox <=> NADP + trdrd  (cytosol)
   Genes: tsm:ASU32_13775 or gvg:HMPREF0421_20118 or cmr:Cycma_1744 or psyh:D0S48_18060

Subsystem: Pyrimidine metabolism